Organism: Saccharomyces cerevisiae
Category: Metabolic

## Description
The biosynthesis of cardiolipin (CL) begins in the endoplasmic reticulum. Glycerone phosphate interacts with an NADPH resulting in the release of NADP and glycerol 3-phosphate. Glycerol 3-phosphate reacts with glycerol-3-phosphate O-acyltransferase resulting in the release of 1-acyl-sn-glycerol 3-phosphate (lysophosphatidic acid or LysoPA). The resulting compound reacts with an acyl-CoA via lysophosphatidate acyltransferase, resulting in the release of a phosphatidic acid (PA or 1,2-diacyl-sn-glycerol 3-phosphate). Phosphatidic acid is transported to the mitochondrial outer membrane. Once in, it gets transported into the mitochondrial inner membrane. The phosphatidic acid reacts with cytidine triphosphate through a phosphatidate cytidyltransferase resulting in the release of a CDP-diacylglycerol (CDP-DG). The resulting compound reacts with a glycerol 3-phosphate through a CDP-diacylglycerol-glycerol-3-phosphate 3-phosphatidyltransferase resulting in the release of cytidine monophosphate and phosphatidylglycerophosphate (PGP). PGP reacts with phosphatidylglycerophosphatase GEP4 resulting in the release of phosphatidylglycerol (PG). PG reacts with a CDP-DG through a cardiolipin synthase resulting in the release of CL and cytidine monophosphate. Cardiolipin remodelling begins with the removal of an acyl chain to form 1-monolysocardiolipin (1-MLCL) via the lipase Cld1p. This is followed by the enzyme Taz1p transferring an acyl chain from a phospholipid (e.g. phosphatidylcholine) to reform cardiolipin.

## Reactions and transport
1. Hydrogen Ion + Glycerone phosphate + NADPH => NADP + Glycerol 3-phosphate
2. (2E)-Hexadecenoyl-CoA + Glycerol 3-phosphate => Coenzyme A + 1-palmitoylglycerol 3-phosphate; enzyme: Glycerol-3-phosphate O-acyltransferase (GPT2, SCT1)
3. Palmityl-CoA + 1-palmitoylglycerol 3-phosphate => Coenzyme A + PA(16:1(9Z)/16:1(11Z)); enzyme: oleoyl-CoA: lysophosphatidate acyltransferase (LOA1, ALE1, TGL4, SLC1, TGL5)
4. Transport: PA(16:1(9Z)/16:1(11Z)) [Endoplasmic Reticulum] => PA(16:1(9Z)/16:1(11Z)) [Mitochondrial Outer Membrane]; transporter: ERMES COMPLEX (MMM1, MDM12, MDM10, MDM34)
5. Transport: PA(16:1(9Z)/16:1(11Z)) [Mitochondrial Outer Membrane] => PA(16:1(9Z)/16:1(11Z)) [Inner Membrane]; transporter: Ups1/Mdm35p heterodimer (UPS1, MDM35)
6. Cytidine triphosphate + Hydrogen Ion + PA(16:1(9Z)/16:1(11Z)) => CDP-DG(16:1(9Z)/16:1(11Z)) + Pyrophosphate; enzyme: Phosphatidate cytidylyltransferase (CDS1, TAM41); EC 2.7.7.41
7. CDP-DG(16:1(9Z)/16:1(11Z)) + Glycerol 3-phosphate => Cytidine monophosphate + Hydrogen Ion + PGP(16:1(9Z)/16:1(11Z)); enzyme: CDP-diacylglycerol--glycerol-3-phosphate 3-phosphatidyltransferase (PGS1); EC 2.7.8.5
8. Water + PGP(16:1(9Z)/16:1(11Z)) => Phosphate + PG(16:1(9Z)/16:1(11Z)); enzyme: Phosphatidylglycerophosphatase GEP4, mitochondrial (GEP4); EC 3.1.3.27
9. CDP-DG(16:1(11Z)/24:1(11Z)) + PG(16:1(9Z)/16:1(11Z)) => Cytidine monophosphate + Hydrogen Ion + CL(16:1(9Z)/16:1(11Z)/16:1(11Z)/24:1(11Z)); enzyme: Cardiolipin synthase (CMP-forming) (CRD1); EC 2.7.8.41
10. CL(16:1(9Z)/16:1(11Z)/16:1(11Z)/24:1(11Z)) => CL(16:1(9Z)/16:1(11Z)/16:1(11Z)/24:1(11Z)) (the change is not specified)
11. CL(16:1(9Z)/16:1(11Z)/16:1(11Z)/24:1(11Z)) => 1-MLCL(0:0/16:0/16:0/16:0); enzyme: lipase Cldp1 (CENPK1137D_3078)
12. 1-MLCL(0:0/16:0/16:0/16:0) => 2-MLCL(16:0/16:0/16:0/0:0)
13. 2-MLCL(16:0/16:0/16:0/0:0) => 2-MLCL(16:0/16:0/16:0/0:0) (the change is not specified)
14. 2-MLCL(16:0/16:0/16:0/0:0) => CL(16:1(9Z)/16:1(11Z)/16:1(11Z)/24:1(11Z)); enzyme: transacylase Taz1p (CENPK1137D_1833)

## Proteins
Glycerol-3-phosphate O-acyltransferase 2 (GPT2, P36148); Glycerol-3-phosphate O-acyltransferase 1 (SCT1, P32784); acyl-CoA:lyso-phospholipid acyltransferase (ALE1, Q08548); Probable 1-acyl-sn-glycerol-3-phosphate acyltransferase (SLC1, P33333); Lipase 4 (TGL4, P36165); Lysophosphatidic acid:oleoyl-CoA acyltransferase 1 (LOA1, Q06508); Lipase 5 (TGL5, Q12043); CDP-diacylglycerol--glycerol-3-phosphate 3-phosphatidyltransferase (PGS1, P25578); Phosphatidate cytidylyltransferase, mitochondrial (TAM41, P53230); Phosphatidylglycerophosphatase GEP4, mitochondrial (GEP4, P38812); Protein UPS1, mitochondrial (UPS1, Q05776); Mitochondrial distribution and morphology protein 34 (MDM34, P53083); Phosphatidate cytidylyltransferase (CDS1, P38221); Mitochondrial distribution and morphology protein 35 (MDM35, O60200); Maintenance of mitochondrial morphology protein 1 (MMM1, P41800); Mitochondrial distribution and morphology protein 10 (MDM10, P18409); Mitochondrial distribution and morphology protein 12 (MDM12, Q92328); Cardiolipin synthase (CMP-forming) (CRD1, Q07560); lipase Cldp1 (CENPK1137D_3078, N1P9W4); transacylase Taz1p (CENPK1137D_1833, N1NWI7)

## Metabolites
(2E)-Hexadecenoyl-CoA; 1-MLCL(0:0/16:0/16:0/16:0); 1-palmitoylglycerol 3-phosphate; 2-MLCL(16:0/16:0/16:0/0:0); CDP-DG(16:1(11Z)/24:1(11Z)); CDP-DG(16:1(9Z)/16:1(11Z)); CL(16:1(9Z)/16:1(11Z)/16:1(11Z)/24:1(11Z)); Coenzyme A; Cytidine monophosphate; Cytidine triphosphate; Glycerol 3-phosphate; Glycerone phosphate; Hydrogen Ion; NADP; NADPH; PA(16:1(9Z)/16:1(11Z)); PG(16:1(9Z)/16:1(11Z)); PGP(16:1(9Z)/16:1(11Z)); Palmityl-CoA; Phosphate; Pyrophosphate; Water

## References
PMID 24184646

Pathway: Cardiolipin Biosynthesis CL(16:1(9Z)/16:1(11Z)/16:1(11Z)/24:1(11Z)) (SMP0011940, PW012798)